One subsystem of 1292.160 (emmamglass/PATHGENN), a genome-scale metabolic model of Staphylococcus warneri: 5 reactions and 7 genes.
The model file names no subsystems; reactions are grouped by the subsystem or pathway that their identifiers have in BiGG, VMH, KEGG or MetaCyc, so a group may be only a fragment of its pathway.
Identifiers like sdo:SD1155_02725 are KEGG genes, often of other species, which seem to stand in for this genome's matching genes.

reaction | equation | compartment | EC | gene rule | PMID
L-Aspartate 1-Carboxy-Lyase (Beta-Alanine-Forming) | L-Aspartate + H+ -> beta-Alanine + CO2 | cytosol | 4.1.1.11, 4.1.1.15 | sdo:SD1155_02725 | -
3-aminopropanal:NAD+ oxidoreductase | 3-Aminopropanal + H2O + NAD <-> NADH + 2 H+ + beta-Alanine | cytosol | 1.2.1.-, 1.2.1.19, 1.2.1.3 | swa:A284_01890 or swa:A284_04405 or sdo:SD1155_00320 | -
3-Aminopropanoate:2-oxoglutarate aminotransferase | 2-Oxoglutarate + beta-Alanine <-> L-Glutamate + 3-Oxopropanoate | cytosol | 2.6.1.19, 2.6.1.55 | swa:A284_01480 | -
Pantoate:Beta-Alanine Ligase (Amp-Forming) | ATP + beta-Alanine + Pantoate -> PPi + AMP + 2 H+ + PAN | cytosol | 6.3.2.1 | swa:A284_01525 | -
3-Hydroxypropionyl-CoA hydro-lyase | 3-Hydroxypropanoyl-CoA <-> H2O + Acrylyl-CoA | cytosol | 4.2.1.116, 4.2.1.17 | dex:HWD60_13890 | -

Subsystem: beta-Alanine metabolism